One subsystem of Gut microbiome atlas model msp_0053, a genome-scale metabolic model of [Eubacterium] siraeum (metagenomic species pangenome msp_0053): 5 reactions.
The model file names no subsystems; reactions are grouped by the subsystem or pathway that their identifiers have in BiGG, VMH, KEGG or MetaCyc, so a group may be only a fragment of its pathway.

1. 2-hydroxymuconic semi-aldehyde, EC 3.7.1.9
   H2O + 2-Hydroxymuconic semialdehyde → Formate + H+ + Oxopent-4-enoate  (cytosol)

2. Glutaconyl-1-CoA carboxy-lyase, EC 4.1.1.70
   H+ + Glutaconyl-1-CoA → CO2 + Crotonyl-CoA  (cytosol)

3. 4-Carboxymuconolactone carboxy-lyase, EC 4.1.1.44
   H+ + 4-Carboxymuconolactone ⇌ CO2 + 3-oxoadipate-enol-lactone  (cytosol)

4. 4-Carboxymethylbut-3-en-4-olide enol-lactonohydrolase, EC 3.1.1.24
   H2O + 3-oxoadipate-enol-lactone → H+ + 3-Oxoadipate  (cytosol)

5. rxn03864, EC 1.1.1.-
   NADH + H+ + 2-Oxocyclohexane-1-carbonyl-CoA → NAD + 2-Hydroxycyclohexane-1-carboxyl-CoA  (cytosol)

Subsystem: Benzoate degradation